Lysine metabolism in an organism or community that the file does not name
Subsystem of SRR9219900.asm1 (Gibbons-Lab/2021_microbiome_course_data), a genome-scale metabolic model of an organism or community that the file does not name. It holds 11 reactions and 11 genes.
The model file names no subsystems; reactions are grouped by the subsystem or pathway that their identifiers have in BiGG, VMH, KEGG or MetaCyc, so a group may be only a fragment of its pathway.

- 5-Aminopentanoate + 2-Oxoglutarate <-> L-Glutamate + 5-Oxopentanoate in the cytosol. 5-aminopentanoate:2-oxoglutarate aminotransferase (EC 2.6.1.48), encoded by k141_36_33.
- H2O + NAD+ + 5-Oxopentanoate <-> Glutarate + 2 H+ + NADH in the cytosol. Glutarate-semialdehyde:NAD+ oxidoreductase (EC 1.2.1.20), encoded by k141_36_32 or k141_79_16.
- ATP + CoA + Glutarate -> ADP + Glutaryl-CoA mitochondria + Phosphate in the cytosol. Glutaryl-CoA synthetase (EC 6.2.1.6), encoded by k141_85_15.
- S-Glutaryldihydrolipoamide + CoA <-> Dihydrolipoamide + Glutaryl-CoA mitochondria in the cytosol. Glutaryl CoAdihydrolipoamide S succinyltransferase (EC 2.3.1.61), encoded by k141_85_17 or k141_85_18.
- FAD + Glutaryl-CoA mitochondria + H+ -> Crotonoyl-CoA + CO2 + FADH2 in the cytosol. Glutaryl-CoA dehydrogenase (citosol) (EC 1.3.8.6, 1.3.99.7), encoded by k141_18_61.
- 2-Oxoglutarate + Glutarate + O2 -> (S)-2-Hydroxyglutarate + CO2 + Succinate in the cytosol. Glutarate hydroxylase, encoded by k141_36_30.
- L-Lysine <-> D-Lysine in the cytosol. Lysine racemase (EC 5.1.1.5, 5.1.1.9), encoded by k141_175_46.
- FAD + H2O + D-Lysine -> 6-Amino-2-oxohexanoate + FADH2 + Ammonium in the cytosol. D Amino acid dehydrogenase, encoded by k141_12_74.
- 2-Oxoglutarate + D-Lysine <-> 6-Amino-2-oxohexanoate + D-Glutamate in the cytosol. D Lysine2 oxoglutarate aminotransferase, encoded by k141_175_47.
- D-Lysine + Pyruvate <-> 6-Amino-2-oxohexanoate + D-Alanine in the cytosol. D Lysinepyruvate aminotransferase, encoded by k141_175_47.
- 2 Oxoadipate + H+ + Lipoamide -> S-Glutaryldihydrolipoamide + CO2 in the cytosol. 2 Oxoadipatelipoamde 2 oxidoreductase decarboxylating and acceptor succinylating (EC 1.2.4.2), encoded by k141_85_17.

Genes: k141_36_33, k141_12_74, k141_175_47, k141_85_15, k141_85_17, k141_85_18, k141_36_30, k141_18_61, k141_175_46, k141_36_32, k141_79_16